One subsystem of 698952.3 (emmamglass/bacterialvaginosis_interactions), a genome-scale metabolic model of Gardnerella vaginalis 0288E: 8 reactions and 5 genes.
The model file names no subsystems; reactions are grouped by the subsystem or pathway that their identifiers have in BiGG, VMH, KEGG or MetaCyc, so a group may be only a fragment of its pathway.
Gene identifiers with a prefix, such as rha:RHA1_ro06665, appear to be sequence matches in KEGG and can belong to other species.

reaction | equation | compartment | EC | gene rule | PMID
Aminodeoxychorismate Synthase | L-Glutamine + Chorismate <-> ADC + L-Glutamate | cytosol | 2.6.1.85 | rha:RHA1_ro06665 or hco:LOKO_02855 | -
7,8-dihydrofolate synthetase | Dihydropteroate + ATP + L-Glutamate -> ADP + Phosphate + H+ + Dihydrofolate | cytosol | 6.3.2.12, 6.3.2.17 | gvg:HMPREF0421_21186 | -
Gtp 8,9-Hydrolase | H2O + GTP -> Formamidopyrimidine nucleoside triphosphate + H+ | cytosol | 3.5.4.16 | fmo:C4N19_01830 | -
Formamidopyrimidine Nucleoside Triphosphate Amidohydrolase | H2O + Formamidopyrimidine nucleoside triphosphate <-> 2,5-Diaminopyrimidine nucleoside triphosphate + Formate + H+ | cytosol | 3.5.4.16 | fmo:C4N19_01830 | -
2,5-Diaminopyrimidine Nucleoside Triphosphate Mutase | 2,5-Diaminopyrimidine nucleoside triphosphate <-> 2,5-Diamino-6-(5'-triphosphoryl-3',4'-trihydroxy-2'-oxopentyl)- amino-4-oxopyrimidine | cytosol | 3.5.4.16 | fmo:C4N19_01830 | -
2-Amino-4-Hydroxy-6-(Erythro-1,2,3-Trihydroxypropyl) Dihydropteridine Triphosphate Hydrolase | 2,5-Diamino-6-(5'-triphosphoryl-3',4'-trihydroxy-2'-oxopentyl)- amino-4-oxopyrimidine -> 7,8-Dihydroneopterin 3'-triphosphate + H2O | cytosol | 3.5.4.16 | fmo:C4N19_01830 | -
Dihydroneopterin Aldolase | Dihydroneopterin <-> Glycolaldehyde + 6-hydroxymethyl dihydropterin | cytosol | 4.1.2.25 | gvg:HMPREF0421_20443 | -
2-amino-4-hydroxy-6-hydroxymethyldihydropteridine diphosphokinase | 6-hydroxymethyl dihydropterin + ATP <-> 2-Amino-4-hydroxy-6-hydroxymethyl-7-8-dihydropteridinediphosphate + AMP + 2 H+ | cytosol | 2.7.6.3 | gvg:HMPREF0421_20443 | -

Subsystem: Folate biosynthesis